Cardiolipin Biosynthesis CL(15:0/i-16:0/i-21:0/i-22:0) (SMP0663657)

Organism: Rattus norvegicus
Category: Metabolite Pathway / Metabolic
Propagated by homology from SMP0223144

Description
Cardiolipin (CL) is an important component of the inner mitochondrial membrane where it constitutes about 20% of the total lipid composition. It is essential for the optimal function of numerous enzymes that are involved in mitochondrial energy metabolism (Wikipedia). Cardiolipin biosynthesis occurs mainly in the mitochondria, but there also exists an alternative synthesis route for CDP-diacylglycerol that takes place in the endoplasmic reticulum. This second route may supplement this pathway. All membrane-localized enzymes are coloured dark green in the image. First, dihydroxyacetone phosphate (or glycerone phosphate) from glycolysis is used by the cytosolic enzyme glycerol-3-phosphate dehydrogenase [NAD(+)] to synthesize sn-glycerol 3-phosphate. Second, the mitochondrial outer membrane enzyme glycerol-3-phosphate acyltransferase esterifies an acyl-group to the sn-1 position of sn-glycerol 3-phosphate to form 1-acyl-sn-glycerol 3-phosphate (lysophosphatidic acid or LPA). Third, the enzyme 1-acyl-sn-glycerol-3-phosphate acyltransferase converts LPA into phosphatidic acid (PA or 1,2-diacyl-sn-glycerol 3-phosphate) by esterifying an acyl-group to the sn-2 position of the glycerol backbone. PA is then transferred to the inner mitochondrial membrane to continue cardiolipin synthesis. Fourth, magnesium-dependent phosphatidate cytidylyltransferase catalyzes the conversion of PA into CDP-diacylglycerol. Fifth, CDP-diacylglycerol--glycerol-3-phosphate 3-phosphatidyltransferase synthesizes phosphatidylglycerophosphate (PGP). Sixth, phosphatidylglycerophosphatase and protein-tyrosine phosphatase dephosphorylates PGP to form phosphatidylglycerol (PG). Last, cardiolipin synthase catalyzes the synthesis of cardiolipin by transferring a phosphatidyl group from a second CDP-diacylglycerol to PG. It requires a divalent metal cation cofactor.

References
PMID 15057822, PMID 22673903, PMID 15489334, PMID 15632090